Pathway: Biosynthesis of nucleotide sugars - Actinobacillus delphinicola
KEGG pathway adp01250
Organism: Actinobacillus delphinicola (Prokaryotes > Bacteria > other Gammaproteobacteria > Actinobacillus)
Derived from the reference map by orthology, which does not show that the pathway is active here.
Class: Pathway map

UDP-MurNAc biosynthesis, Fru-6P => UDP-MurNAc (module M00995, complete in this genome)
1. D-Fructose 6-phosphate => D-Glucosamine 6-phosphate. L-Glutamine + D-Fructose 6-phosphate <=> L-Glutamate + D-Glucosamine 6-phosphate (R00768, EC 2.6.1.16). Catalysed by glutamine---fructose-6-phosphate transaminase (isomerizing): glmS (NCTC12871_00101).
2. D-Glucosamine 6-phosphate => alpha-D-Glucosamine 1-phosphate. alpha-D-Glucosamine 1-phosphate <=> D-Glucosamine 6-phosphate (R02060, EC 5.4.2.10). Catalysed by phosphoglucosamine mutase: glmM (NCTC12871_01689).
3. alpha-D-Glucosamine 1-phosphate => N-Acetyl-alpha-D-glucosamine 1-phosphate. Acetyl-CoA + alpha-D-Glucosamine 1-phosphate <=> CoA + N-Acetyl-alpha-D-glucosamine 1-phosphate (R05332, EC 2.3.1.157). Catalysed by bifunctional UDP-N-acetylglucosamine pyrophosphorylase / glucosamine-1-phosphate N-acetyltransferase: glmU (NCTC12871_00809).
4. N-Acetyl-alpha-D-glucosamine 1-phosphate => UDP-N-acetyl-alpha-D-glucosamine. UTP + N-Acetyl-alpha-D-glucosamine 1-phosphate <=> Diphosphate + UDP-N-acetyl-alpha-D-glucosamine (R00416, EC 2.7.7.23). Catalysed by bifunctional UDP-N-acetylglucosamine pyrophosphorylase / glucosamine-1-phosphate N-acetyltransferase: glmU.
5. UDP-N-acetyl-alpha-D-glucosamine => UDP-N-acetyl-3-(1-carboxyvinyl)-D-glucosamine. Phosphoenolpyruvate + UDP-N-acetyl-alpha-D-glucosamine <=> UDP-N-acetyl-3-(1-carboxyvinyl)-D-glucosamine + Orthophosphate (R00660, EC 2.5.1.7). Catalysed by UDP-N-acetylglucosamine 1-carboxyvinyltransferase: murA (NCTC12871_01314).
6. UDP-N-acetyl-3-(1-carboxyvinyl)-D-glucosamine => UDP-N-acetylmuramate. UDP-N-acetylmuramate + NAD+ <=> UDP-N-acetyl-3-(1-carboxyvinyl)-D-glucosamine + NADH + H+ (R03191, EC 1.3.1.98). Catalysed by UDP-N-acetylmuramate dehydrogenase: murB (NCTC12871_01126). Alternatively: UDP-N-acetylmuramate + NADP+ <=> UDP-N-acetyl-3-(1-carboxyvinyl)-D-glucosamine + NADPH + H+ (R03192, EC 1.3.1.98). Catalysed by UDP-N-acetylmuramate dehydrogenase: murB.

ADP-LDmanHep biosynthesis, sedoheptulose-7P => ADP-LDmanHep (module M00064, complete in this genome)
1. Sedoheptulose 7-phosphate <=> D-glycero-beta-D-manno-Heptose 7-phosphate (R05645, EC 5.3.1.28). Catalysed by D-sedoheptulose 7-phosphate isomerase: gmhA (NCTC12871_00180).
2. D-glycero-beta-D-manno-Heptose 7-phosphate => D-glycero-beta-D-manno-Heptose 1,7-bisphosphate. ATP + D-glycero-beta-D-manno-Heptose 7-phosphate <=> ADP + D-glycero-beta-D-manno-Heptose 1,7-bisphosphate (R05646, EC 2.7.1.167). Catalysed by D-beta-D-heptose 7-phosphate kinase / D-beta-D-heptose 1-phosphate adenosyltransferase: hldE (NCTC12871_01672).
3. D-glycero-beta-D-manno-Heptose 1,7-bisphosphate => D-glycero-beta-D-manno-Heptose 1-phosphate. D-glycero-beta-D-manno-Heptose 1,7-bisphosphate + H2O <=> D-glycero-beta-D-manno-Heptose 1-phosphate + Orthophosphate (R05647, EC 3.1.3.82). Catalysed by D-glycero-D-manno-heptose 1,7-bisphosphate phosphatase: gmhB (NCTC12871_00931).
4. D-glycero-beta-D-manno-Heptose 1-phosphate => ADP-D-glycero-beta-D-manno-heptose. ATP + D-glycero-beta-D-manno-Heptose 1-phosphate <=> Diphosphate + ADP-D-glycero-beta-D-manno-heptose (R05644, EC 2.7.7.70). Catalysed by D-beta-D-heptose 7-phosphate kinase / D-beta-D-heptose 1-phosphate adenosyltransferase: hldE.
5. ADP-D-glycero-beta-D-manno-heptose <=> ADP-L-glycero-beta-D-manno-heptose (R05176, EC 5.1.3.20). Catalysed by ADP-L-glycero-D-manno-heptose 6-epimerase: rfaD (NCTC12871_00960).

CMP-KDO biosynthesis, ribulose-5P => CMP-KDO (module M00063, complete in this genome)
1. D-Ribulose 5-phosphate => D-Arabinose 5-phosphate. D-Arabinose 5-phosphate <=> D-Ribulose 5-phosphate (R01530, EC 5.3.1.13). Catalysed by arabinose-5-phosphate isomerase: kpsF (NCTC12871_01143).
2. D-Arabinose 5-phosphate => 3-Deoxy-D-manno-octulosonate 8-phosphate. 3-Deoxy-D-manno-octulosonate 8-phosphate + Orthophosphate <=> Phosphoenolpyruvate + D-Arabinose 5-phosphate + H2O (R03254, EC 2.5.1.55). Catalysed by 2-dehydro-3-deoxyphosphooctonate aldolase (KDO 8-P synthase): kdsA (NCTC12871_01384).
3. 3-Deoxy-D-manno-octulosonate 8-phosphate => 3-Deoxy-D-manno-octulosonate. 3-Deoxy-D-manno-octulosonate 8-phosphate + H2O <=> 3-Deoxy-D-manno-octulosonate + Orthophosphate (R03350, EC 3.1.3.45). Catalysed by 3-deoxy-D-manno-octulosonate 8-phosphate phosphatase (KDO 8-P phosphatase): NCTC12871_01142.
4. 3-Deoxy-D-manno-octulosonate => CMP-3-deoxy-D-manno-octulosonate. CTP + 3-Deoxy-D-manno-octulosonate <=> Diphosphate + CMP-3-deoxy-D-manno-octulosonate (R03351, EC 2.7.7.38). Catalysed by 3-deoxy-manno-octulosonate cytidylyltransferase (CMP-KDO synthetase): kdsB (NCTC12871_01364).

CMP-Neu5Ac biosynthesis, bacteria, UDP-GlcNAc => CMP-Neu5Ac (module M00922, complete in this genome)
1. UDP-N-acetyl-alpha-D-glucosamine => N-Acetyl-D-mannosamine. UDP-N-acetyl-alpha-D-glucosamine + H2O <=> N-Acetyl-D-mannosamine + UDP (R00414, EC 3.2.1.183). Catalysed by UDP-N-acetylglucosamine 2-epimerase (hydrolysing): neuC (NCTC12871_01318).
2. N-Acetyl-D-mannosamine => N-Acetylneuraminate. N-Acetylneuraminate + Orthophosphate <=> N-Acetyl-D-mannosamine + Phosphoenolpyruvate + H2O (R01804, EC 2.5.1.56). Catalysed by N-acetylneuraminate synthase: spsE (NCTC12871_01316).
3. N-Acetylneuraminate <=> CMP-N-acetylneuraminate. CTP + N-Acetylneuraminate <=> Diphosphate + CMP-N-acetylneuraminate (R01117, EC 2.7.7.43). Catalysed by N-acylneuraminate cytidylyltransferase: neuA (NCTC12871_01317).

GDP-DDmanHep biosynthesis, sedoheptulose-7P => GDP-DDmanHep (module M01028, partly present)
1. Sedoheptulose 7-phosphate <=> D-glycero-alpha-D-manno-Heptose 7-phosphate (R09769, EC 5.3.1.28). Catalysed by D-sedoheptulose 7-phosphate isomerase: gmhA.
2. D-glycero-alpha-D-manno-Heptose 7-phosphate => D-glycero-alpha-D-manno-Heptose 1,7-bisphosphate. Reaction R09770. No gene is listed for this step.
3. D-glycero-alpha-D-manno-Heptose 1,7-bisphosphate => D-glycero-alpha-D-manno-Heptose 1-phosphate. D-glycero-alpha-D-manno-Heptose 1,7-bisphosphate + H2O <=> D-glycero-alpha-D-manno-Heptose 1-phosphate + Orthophosphate (R09771, EC 3.1.3.83). Catalysed by D-glycero-D-manno-heptose 1,7-bisphosphate phosphatase: gmhB.
4. D-glycero-alpha-D-manno-Heptose 1-phosphate => GDP-D-glycero-alpha-D-manno-heptose. Reaction R09772. No gene is listed for this step.

GDP-Man biosynthesis, Fru-6P => GDP-Man (module M01000, partly present)
1. D-Fructose 6-phosphate <=> D-Mannose 6-phosphate. D-Mannose 6-phosphate <=> D-Fructose 6-phosphate (R00772, EC 5.3.1.8). Catalysed by mannose-6-phosphate isomerase: manA (NCTC12871_01381).
2. D-Mannose 6-phosphate <=> D-Mannose 1-phosphate (R01818, EC 5.4.2.8). Catalysed by phosphomannomutase: yhxB (NCTC12871_00134).
3. D-Mannose 1-phosphate => GDP-mannose. Reaction R00885. No gene is listed for this step.

Further reactions
  UDP-N-acetyl-alpha-D-glucosamine => UDP-2-acetamido-4-dehydro-2,6-dideoxyglucose. UDP-N-acetyl-alpha-D-glucosamine <=> UDP-2-acetamido-4-dehydro-2,6-dideoxyglucose + H2O (R10266, EC 4.2.1.135). Catalysed by UDP-N-acetylglucosamine 4,6-dehydratase: capD (NCTC12871_01325).
  N-Acetyl-D-mannosamine 6-phosphate => N-Acetylneuraminate 9-phosphate. N-Acetylneuraminate 9-phosphate + Orthophosphate <=> N-Acetyl-D-mannosamine 6-phosphate + Phosphoenolpyruvate + H2O (R04435, EC 2.5.1.56). Catalysed by N-acetylneuraminate synthase: spsE.
  dTDP-glucose => dTDP-4-oxo-6-deoxy-D-glucose. dTDP-glucose <=> dTDP-4-oxo-6-deoxy-D-glucose + H2O (R06513, EC 4.2.1.46). Catalysed by dTDP-glucose 4,6-dehydratase: rfbB1 (NCTC12871_01327).
  1,6-Anhydro-N-acetyl-beta-muramate => N-Acetylmuramic acid 6-phosphate. ATP + 1,6-Anhydro-N-acetyl-beta-muramate + H2O <=> ADP + N-Acetylmuramic acid 6-phosphate (R12755, EC 2.7.1.170). Catalysed by anhydro-N-acetylmuramic acid kinase: anmK (NCTC12871_00808).
  D-Glucose 1-phosphate => UDP-glucose. UTP + D-Glucose 1-phosphate <=> Diphosphate + UDP-glucose (R00289, EC 2.7.7.9). Catalysed by UTP--glucose-1-phosphate uridylyltransferase: galU (NCTC12871_00537).
  N-Acetyl-D-glucosamine => N-Acetyl-D-glucosamine 6-phosphate. ATP + N-Acetyl-D-glucosamine <=> ADP + N-Acetyl-D-glucosamine 6-phosphate (R01201, EC 2.7.1.59). Catalysed by N-acetylglucosamine kinase: nagK (NCTC12871_01403).
  UDP-glucose <=> UDP-alpha-D-galactose (R00291, EC 5.1.3.2). Catalysed by UDP-glucose 4-epimerase: galE (NCTC12871_01623).
  alpha-D-Glucose 6-phosphate <=> D-Fructose 6-phosphate (R13199, EC 5.3.1.9). Catalysed by glucose-6-phosphate isomerase: pgi (NCTC12871_00135).

Modules complete in this genome
  CMP-KDO biosynthesis, ribulose-5P => CMP-KDO (M00063)
  ADP-LDmanHep biosynthesis, sedoheptulose-7P => ADP-LDmanHep (M00064)
  CMP-Neu5Ac biosynthesis, bacteria, UDP-GlcNAc => CMP-Neu5Ac (M00922)
  UDP-GlcNAc biosynthesis, prokaryotes, Fru-6P => UDP-GlcNAc (M00909)
  UDP-MurNAc biosynthesis, Fru-6P => UDP-MurNAc (M00995)
